Reactions with no subsystem in Lactiplantibacillus plantarum WCFS1 (part 2 of 2)
Subsystem of model_lp12 (SystemsBioinformatics/pub-data), a genome-scale metabolic model of Lactiplantibacillus plantarum WCFS1. It holds 238 reactions and 297 genes.

126. R07607 (Peptide-L-methionine+Thioredoxindisulfide+H2O<=>Peptide-L-methionine(R)-S-oxide+Thioredoxin) (003298)
   Thioredoxin disulfide + Peptide-L-methionine + H2O <=> Thioredoxin + Peptide-L-methionine (R)-S-oxide  (C 00001)
   Genes: lp_1836

127. R04294 (2'-Deoxyribonucleosidediphosphate+Thioredoxindisulfide+H2O<=>Ribonucleosidediphosphate+Thioredoxin) (010991)
   Thioredoxin disulfide + 2''-Deoxyribonucleoside diphosphate + H2O <=> Thioredoxin + Ribonucleoside diphosphate  (C 00001)
   Genes: lp_0693 or lp_0694 or lp_0692

128. R04315 (Deoxynucleosidetriphosphate+Thioredoxindisulfide+H2O<=>Ribonucleosidetriphosphate+Thioredoxin) (010116)
   Deoxynucleoside triphosphate + Thioredoxin disulfide + H2O <=> Ribonucleoside triphosphate + Thioredoxin  (C 00001)
   Genes: lp_2932

129. R04120 (Peptide-L-methionine+Thioredoxindisulfide+H2O<=>Peptide-L-methionine(S)-S-oxide+Thioredoxin) (006007)
   Thioredoxin disulfide + Peptide-L-methionine + H2O <=> Peptide-L-methionine (S)-S-oxide + Thioredoxin  (C 00001)
   Genes: lp_1979 or lp_1339

130. R04710 (S-Adenosyl-L-methionine+Dihydroflavodoxin+Proteinglycine<=>5'-Deoxyadenosine+L-Methionine+Flavodoxinsemiquinone+Proteinglycin-2-ylradical) (002453)
   S-Adenosyl-L-methionine + Dihydroflavodoxin + Protein glycine <=> 5''-Deoxyadenosine + L-Methionine + Flavodoxin semiquinone + Protein glycin-2-yl radical  (C 00001)
   Genes: lp_2596 or lp_3314

131. R00651 (O-Acetyl-L-homoserine+Methanethiol<=>L-Methionine+Acetate) (005725)
   Methanethiol + O-Acetyl-L-homoserine <=> Acetate + L-Methionine  (C 00001)
   Genes: lp_2536

132. R00321 (Acetamide+H2O<=>Acetate+Ammonia) (007463)
   Acetamide + H2O <=> Acetate + Ammonia  (C 00001)
   Genes: lp_0433

133. R04945 (O-Acetyl-L-homoserine+L-Selenocysteine<=>L-Selenocystathionine+Acetate) (000708)
   O-Acetyl-L-homoserine + L-Selenocysteine <=> Acetate + L-Selenocystathionine  (C 00001)
   Genes: lp_2634 or lp_0255

134. R01323 (Acetyl-CoA+Citrate<=>Acetate+(3S)-Citryl-CoA) (004412)
   Acetyl-CoA + Citrate <=> Acetate + (3S)-Citryl-CoA  (C 00001)
   Genes: lp_1109

135. R03601 (O-Acetyl-L-serine+Hydrogenselenide<=>L-Selenocysteine+Acetate) (000724)
   Hydrogen selenide + O-Acetyl-L-serine <=> Acetate + L-Selenocysteine  (C 00001)
   Genes: lp_0256

136. R00362 (Citrate<=>Acetate+Oxaloacetate) (007755)
   Citrate <=> Acetate + Oxaloacetate  (C 00001)
   Genes: lp_1108 or lp_1109

137. R04449 (ATP+Acetate+Holo-[citrate(pro-3S)-lyase]<=>AMP+Diphosphate+Acetyl-[citrate(pro-3S)-lyase]) (009344)
   Acetate + Holo-[citrate (pro-3S)-lyase] + ATP <=> Acetyl-[citrate (pro-3S)-lyase] + AMP + Diphosphate  (C 00001)
   Genes: lp_1106

138. R02616 (Acetyl-CoA+beta-D-Galactoside<=>CoA+6-Acetyl-beta-D-galactoside) (004139)
   Acetyl-CoA + beta-D-Galactoside <=> CoA + 6-Acetyl-beta-D-galactoside  (C 00001)
   Genes: lp_0393 or lp_1933

139. R01195 (2Reducedferredoxin+NADP++H+<=>2Oxidizedferredoxin+NADPH) (005252)
   2 Reduced ferredoxin + H+ + NADP+ <=> 2 Oxidized ferredoxin + NADPH  (C 00001)
   Genes: lp_2585

140. R02652 (N-Acyl-D-glucosamine<=>N-Acyl-D-mannosamine) (004168)
   N-Acyl-D-glucosamine <=> N-Acyl-D-mannosamine  (C 00001)
   Genes: lp_3566

141. R02650 (ATP+N-Acyl-D-mannosamine<=>ADP+N-Acyl-D-mannosamine6-phosphate) (004164)
   N-Acyl-D-mannosamine + ATP <=> N-Acyl-D-mannosamine 6-phosphate + ADP  (C 00001)
   Genes: lp_3567

142. R02770 (N-Acyl-D-mannosamine6-phosphate<=>N-Acyl-D-glucosamine6-phosphate) (003522)
   N-Acyl-D-mannosamine 6-phosphate <=> N-Acyl-D-glucosamine 6-phosphate  (C 00001)
   Genes: lp_3571

143. R11225 (Dimethylallylphosphate+ReducedFMN<=>PrenylatedFMNH2+Orthophosphate) (006360)
   Dimethylallyl phosphate + Reduced FMN <=> Prenylated FMNH2 + Orthophosphate  (C 00001)
   Genes: lp_0271

144. R02984 (dTDP-glucose<=>dTDP-galactose) (007465)
   dTDP-glucose <=> dTDP-galactose  (C 00001)
   Genes: lp_0709 or lp_2105 or lp_1200 or lp_2872 or lp_3481

145. R01654 (ATP+10-Formyltetrahydrofolate+L-Glutamate<=>ADP+Orthophosphate+(6R)-10-Formyltetrahydropteroyldiglutamate) (007468)
   L-Glutamate + 10-Formyltetrahydrofolate + ATP <=> (6R)-10-Formyltetrahydropteroyldiglutamate + ADP + Orthophosphate  (C 00001)
   Genes: lp_3296 or lp_2321 or lp_3296

146. R03771 (L-Lysyl-tRNA+Phosphatidylglycerol<=>tRNA(Lys)+3-O-L-Lysyl-1-O-phosphatidylglycerol) (000251)
   L-Lysyl-tRNA + Phosphatidylglycerol <=> 3-O-L-Lysyl-1-O-phosphatidylglycerol + tRNA(Lys)  (C 00001)
   Genes: lp_1277 or lp_0690

147. R11565 (7alpha,12alpha-Dihydroxy-3-oxochol-4-en-24-oyl-CoA<=>12alpha-Hydroxy-3-oxochola-4,6-dien-24-oyl-CoA+H2O) (009652)
   7alpha,12alpha-Dihydroxy-3-oxochol-4-en-24-oyl-CoA <=> 12alpha-Hydroxy-3-oxochola-4,6-dien-24-oyl-CoA + H2O  (C 00001)
   Genes: lp_3159

148. R11566 (7alpha-Hydroxy-3-oxochol-4-en-24-oyl-CoA<=>3-Oxochola-4,6-dien-24-oyl-CoA+H2O) (009655)
   7alpha-Hydroxy-3-oxochol-4-en-24-oyl-CoA <=> 3-Oxochola-4,6-dien-24-oyl-CoA + H2O  (C 00001)
   Genes: lp_3159

149. R01843 (ATP+Sedoheptulose7-phosphate<=>ADP+Sedoheptulose1,7-bisphosphate) (006391)
   Sedoheptulose 7-phosphate + ATP <=> ADP + Sedoheptulose 1,7-bisphosphate  (C 00001)
   Genes: lp_1898

150. R04562 (ATP+Biotin+Apo-[acetyl-CoA:carbon-dioxideligase(ADP-forming)]<=>AMP+Diphosphate+[Acetyl-CoA:carbon-dioxideligase(ADP-forming)]) (008598)
   Biotin + Apo-[acetyl-CoA:carbon-dioxide ligase (ADP-forming)] + ATP <=> [Acetyl-CoA:carbon-dioxide ligase (ADP-forming)] + AMP + Diphosphate  (C 00001)
   Genes: lp_0337

151. R00090 (Hydrogenperoxide+NADH+H+<=>NAD++2H2O) (003900)
   Hydrogen peroxide + H+ + NADH <=> NAD+ + 2 H2O  (C 00001)
   Genes: lp_2544 or lp_1445

152. R03319 (alpha-D-Hexose1-phosphate<=>alpha-D-Hexose6-phosphate) (008371)
   alpha-D-Hexose 1-phosphate <=> alpha-D-Hexose 6-phosphate  (C 00001)
   Genes: lp_0764

153. R00624 (Secondaryalcohol+NAD+<=>Ketone+NADH+H+) (006194)
   Secondary alcohol + NAD+ <=> Ketone + H+ + NADH  (C 00001)
   Genes: lp_1665 or lp_2873

154. R04273 (Peptidylproline(omega=180)<=>Peptidylproline(omega=0)) (010820)
   Peptidylproline (omega=180) <=> Peptidylproline (omega=0)  (C 00001)
   Genes: lp_2118 or lp_1452 or lp_3193

155. R08198 (2-Hydroxyglutarate+NAD+<=>2-Oxoglutarate+NADH+H+) (008169)
   2-Hydroxyglutarate + NAD+ <=> 2-Oxoglutarate + H+ + NADH  (C 00001)
   Genes: lp_0203

156. R04238 (N-Substitutedaminoacyl-tRNA+H2O<=>N-Substitutedaminoacid+tRNA) (010803)
   N-Substituted aminoacyl-tRNA + H2O <=> N-Substituted amino acid + tRNA  (C 00001)
   Genes: lp_0538

157. R05823 (2-Keto-D-gluconicacid+NADP+<=>2,5-Didehydro-D-gluconate+NADPH+H+) (009266)
   2-Keto-D-gluconic acid + NADP+ <=> 2,5-Didehydro-D-gluconate + NADPH + H+  (C 00001)
   Genes: lp_0221 or lp_3403

158. R08878 (2-Dehydro-L-idonate+NADP+<=>2,5-Didehydro-D-gluconate+NADPH+H+) (003833)
   2-Dehydro-L-idonate + NADP+ <=> 2,5-Didehydro-D-gluconate + NADPH + H+  (C 00001)
   Genes: lp_3403 or lp_0221

159. R01535 (UDP-alpha-D-galactose+di-trans,poly-cis-Undecaprenylphosphate<=>UMP+alpha-D-Galactosyl-diphosphoundecaprenol) (002877)
   UDP-alpha-D-galactose + di-trans,poly-cis-Undecaprenyl phosphate <=> alpha-D-Galactosyl-diphosphoundecaprenol + UMP  (C 00001)
   Genes: lp_1233 or lp_1201 or lp_2104

160. R10342 (2ATP<=>2Diphosphate+Cyclicdi-3',5'-adenylate) (009041)
   2 ATP <=> Cyclic di-3'',5''-adenylate + 2 Diphosphate  (C 00001)
   Genes: lp_0818

161. R02364 (2Quinone+NADPH+H+<=>2Semiquinone+NADP+) (000907)
   2 Quinone + NADPH + H+ <=> 2 Semiquinone + NADP+  (C 00001)
   Genes: lp_1918 or lp_3145

162. R02767 ((3R)-3-Hydroxyacyl-[acyl-carrierprotein]+NADP+<=>3-Oxoacyl-[acyl-carrierprotein]+NADPH+H+) (003517)
   (3R)-3-Hydroxyacyl-[acyl-carrier protein] + NADP+ <=> 3-Oxoacyl-[acyl-carrier protein] + NADPH + H+  (C 00001)
   Genes: lp_0364 or lp_0159 or lp_2568 or lp_1674

163. R04783 (3-Ketolactose+H2O<=>3-Keto-beta-D-galactose+beta-D-Glucose) (002435)
   3-Ketolactose + H2O <=> beta-D-Glucose + 3-Keto-beta-D-galactose  (C 00001)
   Genes: lp_3483 or lp_3484 or lp_3469

164. R06144 (3-Ketolactose+H2O<=>3-Keto-beta-D-galactose+beta-D-Glucose) (004615)
   3-Ketolactose + H2O <=> beta-D-Glucose + 3-Keto-beta-D-galactose  (C 00001)
   Genes: lp_3484 or lp_3469 or lp_3483

165. R03632 (ATP+Protamine<=>ADP+O-Phosphoprotamine) (000920)
   Protamine + ATP <=> O-Phosphoprotamine + ADP  (C 00001)
   Genes: lp_1619

166. R11312 (4-Amino-5-hydroxymethyl-2-methylpyrimidinediphosphate+2-[(2R,5Z)-2-Carboxy-4-methylthiazol-5(2H)-ylidene]ethylphosphate<=>Diphosphate+Thiaminmonophosphate+CO2) (005713)
   2-[(2R,5Z)-2-Carboxy-4-methylthiazol-5(2H)-ylidene]ethyl phosphate + 4-Amino-5-hydroxymethyl-2-methylpyrimidine diphosphate <=> CO2 + Thiamin monophosphate + Diphosphate  (C 00001)
   Genes: lp_0115

167. R06141 (Chitobiose+H2O<=>2N-Acetyl-D-glucosamine) (004625)
   Chitobiose + H2O <=> 2 N-Acetyl-D-glucosamine  (C 00001)
   Genes: lp_3645

168. R06081 (beta-1,4-Poly-N-acetyl-D-glucosamine(n+1)+H2O<=>N-Acetyl-D-glucosamine+beta-1,4-Poly-N-acetyl-D-glucosamine(n)) (004893)
   H2O <=> N-Acetyl-D-glucosamine + beta-1,4-Poly-N-acetyl-D-glucosamine  (C 00001)
   Genes: lp_3075 or lp_3117

169. R06082 (beta-1,4-Poly-N-acetyl-D-glucosamine(n+2)+H2O<=>Chitobiose+beta-1,4-Poly-N-acetyl-D-glucosamine(n)) (004892)
   H2O <=> Chitobiose + beta-1,4-Poly-N-acetyl-D-glucosamine  (C 00001)
   Genes: lp_3075 or lp_3117

170. R02707 (N-Acetyl-D-mannosamine+UDP<=>UDP-N-acetyl-D-mannosamine+H2O) (003550)
   N-Acetyl-D-mannosamine + UDP <=> UDP-N-acetyl-D-mannosamine + H2O  (C 00001)
   Genes: lp_1173

171. R06172 (G10551+UDP-N-acetyl-D-glucosamine<=>G10550+UDP) (004639)
   UDP-N-acetyl-D-glucosamine + 00837 <=> UDP + 00840  (C 00001)
   Genes: lp_2196

172. R02760 (2,3-Dehydroacyl-CoA+1-Acyl-sn-glycerol3-phosphate<=>CoA+Phosphatidate) (003543)
   2,3-Dehydroacyl-CoA + 1-Acyl-sn-glycerol 3-phosphate <=> CoA + Phosphatidate  (C 00001)
   Genes: lp_2060

173. R09381 (Acyl-[acyl-carrierprotein]+1-Acyl-sn-glycerol3-phosphate<=>Acyl-carrierprotein+Phosphatidate) (008836)
   Acyl-[acyl-carrier protein] + 1-Acyl-sn-glycerol 3-phosphate <=> Phosphatidate + Acyl-carrier protein  (C 00001)
   Genes: lp_2060

174. R10706 (2'-(5-Triphosphoribosyl)-3'-dephospho-CoA+Apo-[acyl-carrier-protein]<=>Acyl-carrierprotein+Diphosphate) (001045)
   2''-(5-Triphosphoribosyl)-3''-dephospho-CoA + Apo-[acyl-carrier-protein] <=> Acyl-carrier protein + Diphosphate  (C 00001)
   Genes: lp_1114

175. R06178 (Undecaprenyl-diphospho-N-acetylmuramoyl-(N-acetylglucosamine)-L-alanyl-gamma-D-glutamyl-L-lysyl-D-alanyl-D-alanine+[GlcNAc-(1->4)-Mur2Ac(oyl-L-Ala-g-D-Glu-L-Lys-D-Ala-D-Ala)]n-diphosphoundecaprenol<=>di-trans,poly-cis-Undecaprenyldiphosphate+[GlcNAc-(1->4)-Mur2Ac(oyl-L-Ala-g-D-Glu-L-Lys-D-Ala-D-Ala)]n-diphosphoundecaprenol) (004631)
   Undecaprenyl-diphospho-N-acetylmuramoyl-(N-acetylglucosamine)-L-alanyl-gamma-D-glutamyl-L-lysyl-D-alanyl-D-alanine <=> di-trans,poly-cis-Undecaprenyl diphosphate + [GlcNAc-(1->4)-Mur2Ac(oyl-L-Ala-g-D-Glu-L-Lys-D-Ala-D-Ala)]n-diphosphoundecaprenol  (C 00001)
   Genes: lp_1751 or lp_2200 or lp_2137 or lp_1568

176. R06179 (G10553+G10554(n)<=>di-trans,poly-cis-Undecaprenyldiphosphate+G10554(n+1)) (004630)
   00817 <=> 00816 + di-trans,poly-cis-Undecaprenyl diphosphate  (C 00001)
   Genes: lp_1751 or lp_1568 or lp_2137 or lp_2200

177. R06177 (G10555+G10557(n)<=>di-trans,poly-cis-Undecaprenyldiphosphate+G10557(n+1)) (004632)
   00856 <=> di-trans,poly-cis-Undecaprenyl diphosphate + 00855  (C 00001)
   Genes: lp_2137 or lp_2200 or lp_1751 or lp_1568

178. R04519 (Undecaprenyl-diphospho-N-acetylmuramoyl-(N-acetylglucosamine)-L-alanyl-D-glutamyl-meso-2,6-diaminopimeloyl-D-alanyl-D-alanine+[GlcNAc-(1->4)-Mur2Ac(oyl-L-Ala-g-D-Glu-A2pm-D-Ala-D-Ala)]n-diphosphoundecaprenol<=>di-trans,poly-cis-Undecaprenyldiphosphate+[GlcNAc-(1->4)-Mur2Ac(oyl-L-Ala-g-D-Glu-A2pm-D-Ala-D-Ala)]n-diphosphoundecaprenol) (009131)
   Undecaprenyl-diphospho-N-acetylmuramoyl-(N-acetylglucosamine)-L-alanyl-D-glutamyl-meso-2,6-diaminopimeloyl-D-alanyl-D-alanine <=> [GlcNAc-(1->4)-Mur2Ac(oyl-L-Ala-g-D-Glu-A2pm-D-Ala-D-Ala)]n-diphosphoundecaprenol + di-trans,poly-cis-Undecaprenyl diphosphate  (C 00001)
   Genes: lp_1751 or lp_2200 or lp_1568 or lp_2137

179. R06174 (G10556+UDP-N-acetyl-D-glucosamine<=>G10555+UDP) (004637)
   UDP-N-acetyl-D-glucosamine + 00868 <=> UDP + 00856  (C 00001)
   Genes: lp_2196

180. R06173 (G10552+UDP-N-acetyl-D-glucosamine<=>G10553+UDP) (004638)
   UDP-N-acetyl-D-glucosamine + 00869 <=> 00817 + UDP  (C 00001)
   Genes: lp_2196

181. R04042 (CDP-glycerol+(Glycerophosphate)n<=>CMP+(Glycerophosphate)n) (006841)
   CDP-glycerol <=> CMP + (Glycerophosphate)n  (C 00001)
   Genes: lp_0269 or lp_0268 or lp_1818

182. R04041 (UDP-glucose+(Glycerophosphate)n<=>UDP+alpha-D-Glucosylpoly(glycerolphosphate)) (006854)
   UDP-glucose + (Glycerophosphate)n <=> alpha-D-Glucosylpoly(glycerol phosphate) + UDP  (C 00001)
   Genes: lp_1310 or lp_2843 or lp_1311 or lp_1299 or lp_2844 or lp_1312

183. R10159 (2Reducedadrenalferredoxin+NADP++H+<=>2Oxidizedadrenalferredoxin+NADPH) (010708)
   2 Reduced adrenal ferredoxin + H+ + NADP+ <=> 2 Oxidized adrenal ferredoxin + NADPH  (C 00001)
   Genes: lp_2585

184. R04805 (3alpha,7alpha,26-Trihydroxy-5beta-cholestane+NAD+<=>3alpha,7alpha-Dihydroxy-5beta-cholestan-26-al+NADH+H+) (001398)
   3alpha,7alpha,26-Trihydroxy-5beta-cholestane + NAD+ <=> 3alpha,7alpha-Dihydroxy-5beta-cholestan-26-al + H+ + NADH  (C 00001)
   Genes: lp_1665 or lp_2873

185. R09675 (ATP+Dephospho-CoA<=>2'-(5-Triphosphoribosyl)-3'-dephospho-CoA+Adenine) (002018)
   Dephospho-CoA + ATP <=> Adenine + 2''-(5-Triphosphoribosyl)-3''-dephospho-CoA  (C 00001)
   Genes: lp_1093

186. R01487 (Aromaticprimaryalcohol+NAD+<=>Aromaticaldehyde+NADH+H+) (003587)
   Aromatic primary alcohol + NAD+ <=> Aromatic aldehyde + H+ + NADH  (C 00001)
   Genes: lp_3054

187. R08247 (beta-D-Ribopyranose<=>beta-D-Ribofuranose) (002268)
   beta-D-Ribopyranose <=> beta-D-Ribofuranose  (C 00001)
   Genes: lp_3659

188. R01698 (Dihydrolipoamide+NAD+<=>Lipoamide+NADH+H+) (007717)
   Dihydrolipoamide + NAD+ <=> Lipoamide + H+ + NADH  (C 00001)
   Genes: lp_2151

189. R07641 (2ATP+HCO3-+Ammonia<=>2ADP+Orthophosphate+Carbamoylphosphate) (003132)
   HCO3- + Ammonia + 2 ATP <=> 2 ADP + Carbamoyl phosphate + Orthophosphate  (C 00001)
   Genes: lp_0527 or lp_1784 or lp_1783 or lp_0526 or lp_2701 or lp_2700

190. R03020 (tRNAuridine<=>tRNApseudouridine) (010147)
   tRNA uridine <=> tRNA pseudouridine  (C 00001)
   Genes: lp_1076

191. R08057 (2GTP<=>3',5'-CyclicdiGMP+2Diphosphate) (008815)
   2 GTP <=> 3'',5''-Cyclic diGMP + 2 Diphosphate  (C 00001)
   Genes: lp_3021 or lp_2929 or lp_2524

192. R08991 (3',5'-CyclicdiGMP+H2O<=>5'-Phosphoguanylyl(3'->5')guanosine) (003205)
   3'',5''-Cyclic diGMP + H2O <=> 5''-Phosphoguanylyl(3''->5'')guanosine  (C 00001)
   Genes: lp_0765 or lp_1487

193. R04318 (Benzylpenicilloicacid<=>PenicillinG+H2O) (010119)
   Benzylpenicilloic acid <=> Penicillin G + H2O  (C 00001)
   Genes: lp_2385 or lp_0469 or lp_2341 or lp_0041 or lp_3312

194. R05747 (Arsenateion+Glutaredoxin<=>Arsenite+Glutaredoxindisulfide) (009914)
   Arsenate ion + Glutaredoxin <=> Arsenite + Glutaredoxin disulfide  (C 00001)
   Genes: lp_0836

195. R04314 (DNAcontaining6-O-methylguanine+[Protein]-L-cysteine<=>ProteinS-methyl-L-cysteine+DNAcontainingguanine) (010113)
   DNA containing 6-O-methylguanine + [Protein]-L-cysteine <=> Protein S-methyl-L-cysteine + DNA containing guanine  (C 00001)
   Genes: lp_2848

196. R09383 (tRNAprecursor+CTP<=>tRNAwitha3'cytidine+Diphosphate) (008840)
   tRNA precursor + CTP <=> tRNA with a 3'' cytidine + Diphosphate  (C 00001)
   Genes: lp_1873

197. R09384 (tRNAwitha3'cytidine+CTP<=>tRNAwitha3'CCend+Diphosphate) (008827)
   tRNA with a 3'' cytidine + CTP <=> tRNA with a 3'' CC end + Diphosphate  (C 00001)
   Genes: lp_1873

198. R09386 (tRNAwitha3'CCend+ATP<=>tRNAwitha3'CCAend+Diphosphate) (008831)
   tRNA with a 3'' CC end + ATP <=> tRNA with a 3'' CCA end + Diphosphate  (C 00001)
   Genes: lp_1873

199. R09382 (tRNAprecursor+2CTP+ATP<=>tRNAwitha3'CCAend+3Diphosphate) (008838)
   tRNA precursor + 2 CTP + ATP <=> tRNA with a 3'' CCA end + 3 Diphosphate  (C 00001)
   Genes: lp_1873

200. R00390 (ATP+Long-chaincarboxylate+CoA<=>AMP+Diphosphate+Acyl-CoA) (007772)
   Long-chain carboxylate + CoA + ATP <=> Acyl-CoA + AMP + Diphosphate  (C 00001)
   Genes: lp_0581

201. R04316 (Acetyl-CoA+Ribosomal-proteinL-alanine<=>CoA+Ribosomal-proteinN-acetyl-L-alanine) (010107)
   Ribosomal-protein L-alanine + Acetyl-CoA <=> Ribosomal-protein N-acetyl-L-alanine + CoA  (C 00001)
   Genes: lp_0720 or lp_3448

202. R03259 (3',5'-Cyclicnucleotide+H2O<=>Nucleoside5'-phosphate) (008613)
   3'',5''-Cyclic nucleotide + H2O <=> Nucleoside 5''-phosphate  (C 00001)
   Genes: lp_2098 or lp_0552

203. R09832 (8-Oxo-dGTP+H2O<=>8-Oxo-dGMP+Diphosphate) (000334)
   8-Oxo-dGTP + H2O <=> 8-Oxo-dGMP + Diphosphate  (C 00001)
   Genes: lp_2515 or lp_1433 or lp_0903

204. R00379 (Deoxynucleosidetriphosphate+DNA(n)<=>Diphosphate+DNA(n+1)) (007791)
   Deoxynucleoside triphosphate <=> DNA + Diphosphate  (C 00001)
   Genes: lp_2280 or lp_2128 or lp_1508 or lp_0002 or lp_3023 or lp_0698 or lp_0811 or lp_1899 or lp_1519 or lp_0705 or lp_1543 or lp_2045

205. R00382 (NAD++DNA(n)+5'-Phospho-DNA(m)<=>AMP+NicotinamideD-ribonucleotide+DNA(n+m)) (007797)
   5''-Phospho-DNA + NAD+ <=> DNA + Nicotinamide D-ribonucleotide + AMP  (C 00001)
   Genes: lp_1145

206. R00053 (Digallate+H2O<=>2Gallate) (004281)
   Digallate + H2O <=> 2 Gallate  (C 00001)
   Genes: lp_2956

207. R10819 (alpha-L-Rhamnose<=>beta-L-Rhamnose) (000346)
   alpha-L-Rhamnose <=> beta-L-Rhamnose  (C 00001)
   Genes: lp_3594

208. R07318 (7alpha,12alpha-Dihydroxy-3-oxochol-4-enoate<=>12alpha-Hydroxy-3-oxochola-4,6-dienoate+H2O) (005369)
   7alpha,12alpha-Dihydroxy-3-oxochol-4-enoate <=> H2O + 12alpha-Hydroxy-3-oxochola-4,6-dienoate  (C 00001)
   Genes: lp_3159

209. R03042 (Polyphosphate(n)+H2O<=>Polyphosphate(n-1)+Orthophosphate) (009987)
   H2O <=> Polyphosphate + Orthophosphate  (C 00001)
   Genes: lp_0446 or lp_2359

210. R03704 (5,10-Methylenetetrahydrofolate+tRNAcontaininguridineatposition54+FADH2<=>Tetrahydrofolate+tRNAcontainingribothymidineatposition54+FAD) (000017)
   tRNA containing uridine at position 54 + 5,10-Methylenetetrahydrofolate + FADH2 <=> tRNA containing ribothymidine at position 54 + Tetrahydrofolate + FAD  (C 00001)
   Genes: lp_1848

211. R10948 (ATP+HCO3-<=>ADP+Carboxyphosphate) (005159)
   HCO3- + ATP <=> ADP + Carboxyphosphate  (C 00001)
   Genes: lp_1784 or lp_2700 or lp_1783 or lp_0527 or lp_2701 or lp_0526

212. R10949 (Ammonia+Carboxyphosphate<=>Carbamate+Orthophosphate) (005160)
   Ammonia + Carboxyphosphate <=> Carbamate + Orthophosphate  (C 00001)
   Genes: lp_0526 or lp_2700 or lp_0527 or lp_1784 or lp_2701 or lp_1783

213. R10209 (tRNAguanine+7-Aminomethyl-7-carbaguanine<=>tRNA7-aminomethyl-7-carbaguanine+Guanine) (009758)
   7-Aminomethyl-7-carbaguanine + tRNA guanine <=> Guanine + tRNA 7-aminomethyl-7-carbaguanine  (C 00001)
   Genes: lp_2282

214. R03789 (tRNAguanine+Queuine<=>tRNAqueuine+Guanine) (000098)
   Queuine + tRNA guanine <=> Guanine + tRNA queuine  (C 00001)
   Genes: lp_2282

215. R06251 (Acetyl-CoA+Maltose<=>CoA+Acetyl-maltose) (004085)
   Acetyl-CoA + Maltose <=> CoA + Acetyl-maltose  (C 00001)
   Genes: lp_3553 or lp_2861 or lp_2550 or lp_2878 or lp_3111

216. R04386 (Acetyl-CoA+Carboxybiotin-carboxyl-carrierprotein<=>Malonyl-CoA+Holo-[carboxylase]) (010057)
   Acetyl-CoA + Carboxybiotin-carboxyl-carrier protein <=> Holo-[carboxylase] + Malonyl-CoA  (C 00001)
   Genes: lp_0591 or lp_1679

217. R11621 (4-O-Di[(2R)-1-glycerophospho]-N-acetyl-beta-D-mannosaminyl-(1->4)-N-acetyl-alpha-D-glucosaminyl-diphospho-ditrans,octacis-undecaprenol+nCDP-ribitol<=>4-O-(D-Ribitylphospho)n-di[(2R)-1-glycerophospho]-N-acetyl-beta-D-mannosaminyl-(1->4)-N-acetyl-alpha-D-glucosaminyl-diphospho-ditrans,octacis-undecaprenol+nCMP) (009550)
   CDP-ribitol + 4-O-Di[(2R)-1-glycerophospho]-N-acetyl-beta-D-mannosaminyl-(1->4)-N-acetyl-alpha-D-glucosaminyl-diphospho-ditrans,octacis-undecaprenol <=> CMP + 4-O-(D-Ribitylphospho)n-di[(2R)-1-glycerophospho]-N-acetyl-beta-D-mannosaminyl-(1->4)-N-acetyl-alpha-D-glucosaminyl-diphospho-ditrans,octacis-undecaprenol  (C 00001)
   Genes: lp_1977 or lp_1819

218. R04487 (Taurodeoxycholate+H2O<=>Deoxycholicacid+Taurine) (009309)
   Taurodeoxycholate + H2O <=> Taurine + Deoxycholic acid  (C 00001)
   Genes: lp_3536 or lp_2572 or lp_3362 or lp_2691

219. R04486 (Glycodeoxycholate+H2O<=>Deoxycholicacid+Glycine) (009307)
   Glycodeoxycholate + H2O <=> Glycine + Deoxycholic acid  (C 00001)
   Genes: lp_3362 or lp_2572 or lp_3536 or lp_2691

220. R07297 (5'-Ribonucleotide+H2O<=>Ribonucleoside+Orthophosphate) (000069)
   5''-Ribonucleotide + H2O <=> Ribonucleoside + Orthophosphate  (C 00001)
   Genes: lp_2056 or lp_2237

221. R03060 (3'-Ribonucleotide+H2O<=>Ribonucleoside+Orthophosphate) (010047)
   3''-Ribonucleotide + H2O <=> Ribonucleoside + Orthophosphate  (C 00001)
   Genes: lp_3400

222. R01556 (Acetyl-CoA+Maltose<=>CoA+Acetyl-maltose) (002920)
   Acetyl-CoA + Maltose <=> CoA + Acetyl-maltose  (C 00001)
   Genes: lp_2878 or lp_2550 or lp_3111 or lp_2861 or lp_3553

223. R03065 (Acetyl-CoA+Chloramphenicol<=>CoA+Chloramphenicol3-acetate) (010042)
   Chloramphenicol + Acetyl-CoA <=> Chloramphenicol 3-acetate + CoA  (C 00001)
   Genes: lp_1787

224. R03743 (beta-Lactam+H2O<=>Substitutedbeta-aminoacid) (000183)
   beta-Lactam + H2O <=> Substituted beta-amino acid  (C 00001)
   Genes: lp_0041 or lp_0469 or lp_2385 or lp_2341 or lp_3312

225. R02878 (1-Octanol+NAD+<=>1-Octanal+NADH+H+) (002950)
   1-Octanol + NAD+ <=> 1-Octanal + H+ + NADH  (C 00001)
   Genes: lp_2873 or lp_1665

226. R10463 (L-Threonine+ATP+HCO3-+H+<=>L-Threonylcarbamoyladenylate+Diphosphate+H2O) (008297)
   L-Threonine + HCO3- + ATP + H+ <=> L-Threonylcarbamoyladenylate + H2O + Diphosphate  (C 00001)
   Genes: lp_2376

227. R10648 (L-Threonylcarbamoyladenylate+tRNAadenine<=>AMP+N6-L-ThreonylcarbamoyladenineintRNA) (001901)
   tRNA adenine + L-Threonylcarbamoyladenylate <=> N6-L-Threonylcarbamoyladenine in tRNA + AMP  (C 00001)
   Genes: lp_0721

228. R06203 (D-Xylose+Xylan(n)<=>Xylan(n+1)+H2O) (003867)
   D-Xylose <=> Xylan + H2O  (C 00001)
   Genes: lp_0396

229. R02319 (Nucleosidetriphosphate+H2O<=>NDP+Orthophosphate) (001011)
   Nucleoside triphosphate + H2O <=> NDP + Orthophosphate  (C 00001)
   Genes: lp_2473 or lp_3382

230. R00331 (ATP+NDP<=>ADP+Nucleosidetriphosphate) (007487)
   NDP + ATP <=> Nucleoside triphosphate + ADP  (C 00001)
   Genes: lp_0242

231. R01532 (Nucleosidetriphosphate+H2O<=>Nucleotide+Diphosphate) (002871)
   Nucleoside triphosphate + H2O <=> Nucleotide + Diphosphate  (C 00001)
   Genes: lp_2922

232. R00444 (Nucleosidetriphosphate+RNA<=>Diphosphate+RNA) (006887)
   Nucleoside triphosphate <=> RNA + Diphosphate  (C 00001)
   Genes: lp_0787 or lp_1021 or lp_1062 or lp_1613

233. R00281 (Acceptor+NADH+H+<=>Reducedacceptor+NAD+) (003036)
   Acceptor + H+ + NADH <=> Reduced acceptor + NAD+  (C 00001)
   Genes: lp_0313

234. R03532 (Reducedacceptor+Hydrogenperoxide<=>Acceptor+2H2O) (001745)
   Reduced acceptor + Hydrogen peroxide <=> Acceptor + 2 H2O  (C 00001)
   Genes: lp_0374

235. R02585 (Proteintyrosinephosphate+H2O<=>Proteintyrosine+Orthophosphate) (004936)
   Protein tyrosine phosphate + H2O <=> Protein tyrosine + Orthophosphate  (C 00001)
   Genes: lp_1199 or lp_0069 or lp_3272 or lp_2106 or lp_2735

236. R02584 (ATP+Proteintyrosine<=>ADP+Proteintyrosinephosphate) (004931)
   Protein tyrosine + ATP <=> Protein tyrosine phosphate + ADP  (C 00001)
   Genes: lp_1198 or lp_2107

237. R00164 (Phosphoprotein+H2O<=>Protein+Orthophosphate) (003604)
   Phosphoprotein + H2O <=> Protein + Orthophosphate  (C 00001)
   Genes: lp_0557 or lp_1618 or lp_2299 or lp_3003

238. R00162 (ATP+Protein<=>ADP+Phosphoprotein) (003600)
   Protein + ATP <=> Phosphoprotein + ADP  (C 00001)
   Genes: lp_1619